One subsystem of iFF708 (Sophlechim/Modelagem-in-silico-de-plataformas-microbianas-em-escala-gen-mica), a genome-scale metabolic model of Saccharomyces cerevisiae S288C: 7 reactions and 6 genes.

1. Hypothetical enzyme
   0.27 hexadecanoyl-[acp]_C16H31OSR + 0.017 decanoyl-[acp]_C10H19OSR + 0.1 myristoyl-[acp]_C14H27OSR + 0.169 palmitoyl-[acp]_C16H31OSR + 0.055 stearoyl-[acp]_C18H35OSR + 0.235 oleoyl-[acp]_C18H33OSR + diglycerides_C5H6O5R2 + 0.093 alpha-linolenoyl-[acp]_C18H29OSR + 0.062 dodecanoyl-[acp]_C12H23OSR => triglycerides_C6H5O6R3 + acyl-carrier protein_HSR  (cytosol)

2. Glycerol kinase, EC 2.7.1.30
   glycerol_C3H8O3 + ATP_C10H16N5O13P3 => sn-glycerol 3-phosphate_C3H9O6P + ADP_C10H15N5O10P2  (cytosol)
   Genes: GUT1

3. Glycerol-3-phosphate dehydrogenase, mitochondrial, EC 1.1.99.5
   FAD_C27H33N9O15P2 [mitochondrion] + sn-glycerol 3-phosphate_C3H9O6P [cytosol] => glycerone phosphate_C3H7O6P [cytosol] + FADH2_C27H35N9O15P2 [mitochondrion]
   Genes: GUT2

4. Glycerol-3-phosphate dehydrogenase [NAD+] 1, EC 1.1.1.8
   glycerone phosphate_C3H7O6P + NADH_C21H29N7O14P2 => sn-glycerol 3-phosphate_C3H9O6P + NAD(+)_C21H27N7O14P2  (cytosol)
   Genes: GPD1

5. Glycerol-3-phosphate dehydrogenase [NAD+] 2, mitochondrial, EC 1.1.1.8
   glycerone phosphate_C3H7O6P + NADH_C21H29N7O14P2 => sn-glycerol 3-phosphate_C3H9O6P + NAD(+)_C21H27N7O14P2  (cytosol)
   Genes: GPD2

6. Dihydroxyacetone kinase 1, EC 2.7.1.29
   glycerone_C3H6O3 + ATP_C10H16N5O13P3 => glycerone phosphate_C3H7O6P + ADP_C10H15N5O10P2  (cytosol)
   Genes: DAK1

7. Dihydroxyacetone kinase 2, EC 2.7.1.29
   glycerone_C3H6O3 + ATP_C10H16N5O13P3 => glycerone phosphate_C3H7O6P + ADP_C10H15N5O10P2  (cytosol)
   Genes: DAK2

Subsystem: Glycerol metabolism (glycerolipid metabolism)